AGORA2 Escherichia coli EC1866: Fatty acid synthesis
Organism: Escherichia coli EC1866
132 reactions and 13 genes.

1. 10-methyl-trans-undec-2-enoyl-ACPNAD+ oxidoreductase (A-specific), EC 1.3.1.9
   10-methyl-trans-undec-2-enoyl-ACP + proton + Nicotinamide adenine dinucleotide - reduced → 10-methyl-undecanoyl-ACP + Nicotinamide adenine dinucleotide  (cytosol)
   Genes: ECEC1866_RS17915

2. 10-methyl-undecanoyl-ACPmalonyl-[acyl-carrier-protein] C-acyltransferase (decarboxylating), EC 2.3.1.41
   10-methyl-undecanoyl-ACP + proton + Malonyl-[acyl-carrier protein] → 12-methyl-3-oxo-tridecanoyl-ACP + acyl carrier protein + Carbon dioxide  (cytosol)
   Genes: (ECEC1866_RS20430 or ECEC1866_RS19695) and ECEC1866_RS19715

3. 12-methyl-3-oxo-tridecanoyl-ACPNADP+ oxidoreductase, EC 1.1.1.100
   12-methyl-3-oxo-tridecanoyl-ACP + proton + Nicotinamide adenine dinucleotide phosphate - reduced ⇌ 12-methyl-3-hydroxy-tridecanoyl-ACP + Nicotinamide adenine dinucleotide phosphate  (cytosol)
   Genes: ECEC1866_RS20450 or ECEC1866_RS19705

4. Fatty-acyl-ACP synthase (n-C14:0ACP), reversed
   acyl carrier protein + Carbon dioxide + Water + Myristoyl-ACP (n-C14:0ACP) + 2 Nicotinamide adenine dinucleotide phosphate → Dodecanoyl-ACP (n-C12:0ACP) + 3 proton + Malonyl-[acyl-carrier protein] + 2 Nicotinamide adenine dinucleotide phosphate - reduced  (cytosol)

5. 3-oxoacyl-[acyl-carrier-protein] synthase (n-C14:0), EC 2.3.1.41
   Dodecanoyl-ACP (n-C12:0ACP) + proton + Malonyl-[acyl-carrier protein] → 3-Oxotetradecanoyl-[acyl-carrier protein] + acyl carrier protein + Carbon dioxide  (cytosol)
   Genes: (ECEC1866_RS19715 and (ECEC1866_RS20430 or ECEC1866_RS19695)) or ECEC1866_RS11990

6. 3-oxoacyl-[acyl-carrier-protein] reductase (n-C14:0), EC 1.1.1.100
   3-Oxotetradecanoyl-[acyl-carrier protein] + proton + Nicotinamide adenine dinucleotide phosphate - reduced ⇌ (R)-3-Hydroxytetradecanoyl-[acyl-carrier protein] + Nicotinamide adenine dinucleotide phosphate  (cytosol)
   Genes: ECEC1866_RS19705 or ECEC1866_RS20450

7. 3-hydroxyacyl-[acyl-carrier-protein] dehydratase (n-C14:0), EC 4.2.1.59
   (R)-3-Hydroxytetradecanoyl-[acyl-carrier protein] → Water + trans-Tetradec-2-enoyl-[acyl-carrier protein]  (cytosol)

8. enoyl-[acyl-carrier-protein] reductase (NADH) (n-C14:0), EC 1.3.1.9
   proton + Nicotinamide adenine dinucleotide - reduced + trans-Tetradec-2-enoyl-[acyl-carrier protein] → Myristoyl-ACP (n-C14:0ACP) + Nicotinamide adenine dinucleotide  (cytosol)
   Genes: ECEC1866_RS17915

9. 3-oxoacyl-[acyl-carrier-protein] synthase (n-C16:0), EC 2.3.1.41
   proton + Malonyl-[acyl-carrier protein] + Myristoyl-ACP (n-C14:0ACP) → 3-Oxohexadecanoyl-[acyl-carrier protein] + acyl carrier protein + Carbon dioxide  (cytosol)
   Genes: ((ECEC1866_RS20430 or ECEC1866_RS19695) and ECEC1866_RS19715) or ECEC1866_RS11990

10. 3-oxoacyl-[acyl-carrier-protein] reductase (n-C16:0), EC 1.1.1.100
   3-Oxohexadecanoyl-[acyl-carrier protein] + proton + Nicotinamide adenine dinucleotide phosphate - reduced ⇌ R-3-hydroxypalmitoyl-[acyl-carrier protein] + Nicotinamide adenine dinucleotide phosphate  (cytosol)
   Genes: ECEC1866_RS20450 or ECEC1866_RS19705

11. 3-hydroxyacyl-[acyl-carrier-protein] dehydratase (n-C16:0), EC 4.2.1.59
   R-3-hydroxypalmitoyl-[acyl-carrier protein] → Water + trans-Hexadec-2-enoyl-[acyl-carrier protein]  (cytosol)

12. enoyl-[acyl-carrier-protein] reductase (NADH) (n-C16:0), EC 1.3.1.9
   proton + Nicotinamide adenine dinucleotide - reduced + trans-Hexadec-2-enoyl-[acyl-carrier protein] → Nicotinamide adenine dinucleotide + Palmitoyl-ACP (n-C16:0ACP)  (cytosol)
   Genes: ECEC1866_RS17915

13. 3-oxoacyl-[acyl-carrier-protein] synthase (n-C18:0), EC 2.3.1.41
   proton + Malonyl-[acyl-carrier protein] + Palmitoyl-ACP (n-C16:0ACP) → 3-Oxooctadecanoyl-[acyl-carrier protein] + acyl carrier protein + Carbon dioxide  (cytosol)
   Genes: ECEC1866_RS19715 and (ECEC1866_RS20430 or ECEC1866_RS19695)

14. 3-oxoacyl-[acyl-carrier-protein] reductase (n-C18:0), EC 1.1.1.100
   3-Oxooctadecanoyl-[acyl-carrier protein] + proton + Nicotinamide adenine dinucleotide phosphate - reduced ⇌ (R)-3-Hydroxyoctadecanoyl-[acyl-carrier protein] + Nicotinamide adenine dinucleotide phosphate  (cytosol)
   Genes: ECEC1866_RS20450 or ECEC1866_RS19705

15. 3-hydroxyacyl-[acyl-carrier-protein] dehydratase (n-C18:0), EC 4.2.1.59
   (R)-3-Hydroxyoctadecanoyl-[acyl-carrier protein] → Water + trans-octadec-2-enoyl-[acyl-carrier protein]  (cytosol)

16. enoyl-[acyl-carrier-protein] reductase (NADH) (n-C18:0), EC 1.3.1.9
   proton + Nicotinamide adenine dinucleotide - reduced + trans-octadec-2-enoyl-[acyl-carrier protein] → Nicotinamide adenine dinucleotide + Octadecanoyl-ACP (n-C18:0ACP)  (cytosol)
   Genes: ECEC1866_RS17915

17. 3-oxoacyl-[acyl-carrier-protein] synthase (n-C10:0), EC 2.3.1.41
   proton + Malonyl-[acyl-carrier protein] + Octanoyl-ACP (n-C8:0ACP) → 3-Oxodecanoyl-[acyl-carrier protein] + acyl carrier protein + Carbon dioxide  (cytosol)
   Genes: ((ECEC1866_RS19695 or ECEC1866_RS20430) and ECEC1866_RS19715) or ECEC1866_RS11990

18. 3-oxoacyl-[acyl-carrier-protein] reductase (n-C10:0), EC 1.1.1.100
   3-Oxodecanoyl-[acyl-carrier protein] + proton + Nicotinamide adenine dinucleotide phosphate - reduced ⇌ (R)-3-Hydroxydecanoyl-[acyl-carrier protein] + Nicotinamide adenine dinucleotide phosphate  (cytosol)
   Genes: ECEC1866_RS20450 or ECEC1866_RS19705

19. 3-hydroxyacyl-[acyl-carrier-protein] dehydratase (n-C10:0), EC 4.2.1.59
   (R)-3-Hydroxydecanoyl-[acyl-carrier protein] → Water + trans-Dec-2-enoyl-[acyl-carrier protein]  (cytosol)

20. enoyl-[acyl-carrier-protein] reductase (NADH) (n-C10:0), EC 1.3.1.9
   proton + Nicotinamide adenine dinucleotide - reduced + trans-Dec-2-enoyl-[acyl-carrier protein] → Decanoyl-ACP (n-C10:0ACP) + Nicotinamide adenine dinucleotide  (cytosol)
   Genes: ECEC1866_RS17915

21. 3-oxoacyl-[acyl-carrier-protein] synthase (n-C12:0), EC 2.3.1.41
   Decanoyl-ACP (n-C10:0ACP) + proton + Malonyl-[acyl-carrier protein] → 3-Oxododecanoyl-[acyl-carrier protein] + acyl carrier protein + Carbon dioxide  (cytosol)
   Genes: ((ECEC1866_RS20430 or ECEC1866_RS19695) and ECEC1866_RS19715) or ECEC1866_RS11990

22. 3-oxoacyl-[acyl-carrier-protein] reductase (n-C12:0), EC 1.1.1.100
   3-Oxododecanoyl-[acyl-carrier protein] + proton + Nicotinamide adenine dinucleotide phosphate - reduced ⇌ (R)-3-Hydroxydodecanoyl-[acyl-carrier protein] + Nicotinamide adenine dinucleotide phosphate  (cytosol)
   Genes: ECEC1866_RS20450 or ECEC1866_RS19705

23. 3-hydroxyacyl-[acyl-carrier-protein] dehydratase (n-C12:0), EC 4.2.1.59
   (R)-3-Hydroxydodecanoyl-[acyl-carrier protein] → Water + trans-Dodec-2-enoyl-[acyl-carrier protein]  (cytosol)

24. enoyl-[acyl-carrier-protein] reductase (NADH) (n-C12:0), EC 1.3.1.9
   proton + Nicotinamide adenine dinucleotide - reduced + trans-Dodec-2-enoyl-[acyl-carrier protein] → Dodecanoyl-ACP (n-C12:0ACP) + Nicotinamide adenine dinucleotide  (cytosol)
   Genes: ECEC1866_RS17915

25. 10-methyl-dodecanoyl-ACPmalonyl-[acyl-carrier-protein] C-acyltransferase (decarboxylating), EC 2.3.1.41
   10-methyl-dodecanoyl-ACP + proton + Malonyl-[acyl-carrier protein] → 12-methyl-3-oxo-tetra-decanoyl-ACP + acyl carrier protein + Carbon dioxide  (cytosol)
   Genes: ECEC1866_RS19715 and (ECEC1866_RS20430 or ECEC1866_RS19695)

26. 12-methyl-3-oxo-tetra-decanoyl-ACPNADP+ oxidoreductase, EC 1.1.1.100
   12-methyl-3-oxo-tetra-decanoyl-ACP + proton + Nicotinamide adenine dinucleotide phosphate - reduced ⇌ 12-methyl-3-hydroxy-tetra-decanoyl-ACP + Nicotinamide adenine dinucleotide phosphate  (cytosol)
   Genes: ECEC1866_RS20450 or ECEC1866_RS19705

27. 12-methyl-3-hydroxy-tetra-decanoyl-ACP hydro-lyase, EC 4.2.1.59
   12-methyl-3-hydroxy-tetra-decanoyl-ACP → 12-methyl-trans-tetra-dec-2-enoyl-ACP + Water  (cytosol)

28. 12-methyl-trans-tetra-dec-2-enoyl-ACPNAD+ oxidoreductase (A-specific), EC 1.3.1.9
   12-methyl-trans-tetra-dec-2-enoyl-ACP + proton + Nicotinamide adenine dinucleotide - reduced → 12-methyl-tetra-decanoyl-ACP + Nicotinamide adenine dinucleotide  (cytosol)
   Genes: ECEC1866_RS17915

29. 12-methyl-tetra-decanoyl-ACPmalonyl-[acyl-carrier-protein] C-acyltransferase (decarboxylating), EC 2.3.1.41
   12-methyl-tetra-decanoyl-ACP + proton + Malonyl-[acyl-carrier protein] → 14-methyl-3-oxo-hexa-decanoyl-ACP + acyl carrier protein + Carbon dioxide  (cytosol)
   Genes: (ECEC1866_RS19695 or ECEC1866_RS20430) and ECEC1866_RS19715

30. 14-methyl-3-oxo-hexa-decanoyl-ACPNADP+ oxidoreductase, EC 1.1.1.100
   14-methyl-3-oxo-hexa-decanoyl-ACP + proton + Nicotinamide adenine dinucleotide phosphate - reduced ⇌ 14-methyl-3-hydroxy-hexa-decanoyl-ACP + Nicotinamide adenine dinucleotide phosphate  (cytosol)
   Genes: ECEC1866_RS20450 or ECEC1866_RS19705

31. 14-methyl-3-hydroxy-hexa-decanoyl-ACP hydro-lyase, EC 4.2.1.59
   14-methyl-3-hydroxy-hexa-decanoyl-ACP → 14-methyl-trans-hexa-dec-2-enoyl-ACP + Water  (cytosol)

32. 14-methyl-trans-hexa-dec-2-enoyl-ACPNAD+ oxidoreductase (A-specific), EC 1.3.1.9
   14-methyl-trans-hexa-dec-2-enoyl-ACP + proton + Nicotinamide adenine dinucleotide - reduced → 14-methyl-hexa-decanoyl-ACP + Nicotinamide adenine dinucleotide  (cytosol)
   Genes: ECEC1866_RS17915

33. 11-methyl-dodecanoyl-ACPmalonyl-[acyl-carrier-protein] C-acyltransferase (decarboxylating), EC 2.3.1.41
   11-methyl-dodecanoyl-ACP + proton + Malonyl-[acyl-carrier protein] → 13-methyl-3-oxo-tetra-decanoyl-ACP + acyl carrier protein + Carbon dioxide  (cytosol)
   Genes: ECEC1866_RS19715 and (ECEC1866_RS19695 or ECEC1866_RS20430)

34. 13-methyl-3-oxo-tetra-decanoyl-ACPNADP+ oxidoreductase, EC 1.1.1.100
   13-methyl-3-oxo-tetra-decanoyl-ACP + proton + Nicotinamide adenine dinucleotide phosphate - reduced ⇌ 13-methyl-3-hydroxy-tetra-decanoyl-ACP + Nicotinamide adenine dinucleotide phosphate  (cytosol)
   Genes: ECEC1866_RS19705 or ECEC1866_RS20450

35. 13-methyl-3-hydroxy-tetra-decanoyl-ACP hydro-lyase, EC 4.2.1.59
   13-methyl-3-hydroxy-tetra-decanoyl-ACP → 13-methyl-trans-tetra-dec-2-enoyl-ACP + Water  (cytosol)

36. 13-methyl-trans-tetra-dec-2-enoyl-ACPNAD+ oxidoreductase (A-specific), EC 1.3.1.9
   13-methyl-trans-tetra-dec-2-enoyl-ACP + proton + Nicotinamide adenine dinucleotide - reduced → 13-methyl-tetra-decanoyl-ACP + Nicotinamide adenine dinucleotide  (cytosol)
   Genes: ECEC1866_RS17915

37. 13-methyl-tetra-decanoyl-ACPmalonyl-[acyl-carrier-protein] C-acyltransferase (decarboxylating), EC 2.3.1.41
   13-methyl-tetra-decanoyl-ACP + proton + Malonyl-[acyl-carrier protein] → 15-methyl-3-oxo-hexa-decanoyl-ACP + acyl carrier protein + Carbon dioxide  (cytosol)
   Genes: (ECEC1866_RS20430 or ECEC1866_RS19695) and ECEC1866_RS19715

38. 15-methyl-3-oxo-hexa-decanoyl-ACPNADP+ oxidoreductase, EC 1.1.1.100
   15-methyl-3-oxo-hexa-decanoyl-ACP + proton + Nicotinamide adenine dinucleotide phosphate - reduced ⇌ 15-methyl-3-hydroxy-hexa-decanoyl-ACP + Nicotinamide adenine dinucleotide phosphate  (cytosol)
   Genes: ECEC1866_RS19705 or ECEC1866_RS20450

39. 15-methyl-3-hydroxy-hexa-decanoyl-ACP hydro-lyase, EC 4.2.1.59
   15-methyl-3-hydroxy-hexa-decanoyl-ACP → 15-methyl-trans-hexa-dec-2-enoyl-ACP + Water  (cytosol)

40. 15-methyl-trans-hexa-dec-2-enoyl-ACPNAD+ oxidoreductase (A-specific), EC 1.3.1.9
   15-methyl-trans-hexa-dec-2-enoyl-ACP + proton + Nicotinamide adenine dinucleotide - reduced → 15-methyl-hexa-decanoyl-ACP + Nicotinamide adenine dinucleotide  (cytosol)
   Genes: ECEC1866_RS17915

41. 12-methyl-tridecanoyl-ACPmalonyl-[acyl-carrier-protein] C-acyltransferase (decarboxylating), EC 2.3.1.41
   12-methyl-tridecanoyl-ACP + proton + Malonyl-[acyl-carrier protein] → 14-methyl-3-oxo-pentadecanoyl-ACP + acyl carrier protein + Carbon dioxide  (cytosol)
   Genes: ECEC1866_RS19715 and (ECEC1866_RS19695 or ECEC1866_RS20430)

42. 14-methyl-3-oxo-pentadecanoyl-ACPNADP+ oxidoreductase, EC 1.1.1.100
   14-methyl-3-oxo-pentadecanoyl-ACP + proton + Nicotinamide adenine dinucleotide phosphate - reduced ⇌ 14-methyl-3-hydroxy-pentadecanoyl-ACP + Nicotinamide adenine dinucleotide phosphate  (cytosol)
   Genes: ECEC1866_RS19705 or ECEC1866_RS20450

43. 2-methylpropionyl-ACPmalonyl-[acyl-carrier-protein] C-acyltransferase (decarboxylating), EC 2.3.1.41
   2-methylpropionyl-ACP,isobutyryl-ACP + proton + Malonyl-[acyl-carrier protein] → 4-methyl-3-oxo-pentanoyl-ACP + acyl carrier protein + Carbon dioxide  (cytosol)
   Genes: ECEC1866_RS19715 and (ECEC1866_RS20430 or ECEC1866_RS19695)

44. 4-methyl-3-oxo-pentanoyl-ACPNADP+ oxidoreductase, EC 1.1.1.100
   4-methyl-3-oxo-pentanoyl-ACP + proton + Nicotinamide adenine dinucleotide phosphate - reduced ⇌ 4-methyl-3-hydroxy-pentanoyl-ACP + Nicotinamide adenine dinucleotide phosphate  (cytosol)
   Genes: ECEC1866_RS19705 or ECEC1866_RS20450

45. 3-methylbutanoyl-ACPmalonyl-[acyl-carrier-protein] C-acyltransferase (decarboxylating), EC 2.3.1.41
   3-methylbutanoyl-ACP,isovaleryl-ACP + proton + Malonyl-[acyl-carrier protein] → 5-methyl-3-oxo-hexanoyl-ACP + acyl carrier protein + Carbon dioxide  (cytosol)
   Genes: ECEC1866_RS19715 and (ECEC1866_RS19695 or ECEC1866_RS20430)

46. 5-methyl-3-oxo-hexanoyl-ACPNADP+ oxidoreductase, EC 1.1.1.100
   5-methyl-3-oxo-hexanoyl-ACP + proton + Nicotinamide adenine dinucleotide phosphate - reduced ⇌ 5-methyl-3-hydroxy-hexanoyl-ACP + Nicotinamide adenine dinucleotide phosphate  (cytosol)
   Genes: ECEC1866_RS20450 or ECEC1866_RS19705

47. 5-methyl-3-hydroxy-hexanoyl-ACP hydro-lyase, EC 4.2.1.59
   5-methyl-3-hydroxy-hexanoyl-ACP → 5-methyl-trans-hex-2-enoyl-ACP + Water  (cytosol)

48. 5-methyl-trans-hex-2-enoyl-ACPNAD+ oxidoreductase (A-specific), EC 1.3.1.9
   5-methyl-trans-hex-2-enoyl-ACP + proton + Nicotinamide adenine dinucleotide - reduced → 5-methyl-hexanoyl-ACP + Nicotinamide adenine dinucleotide  (cytosol)
   Genes: ECEC1866_RS17915

49. 5-methyl-hexanoyl-ACPmalonyl-[acyl-carrier-protein] C-acyltransferase (decarboxylating), EC 2.3.1.41
   5-methyl-hexanoyl-ACP + proton + Malonyl-[acyl-carrier protein] → 7-methyl-3-oxo-octanoyl-ACP + acyl carrier protein + Carbon dioxide  (cytosol)
   Genes: ECEC1866_RS19715 and (ECEC1866_RS20430 or ECEC1866_RS19695)

50. 7-methyl-3-oxo-octanoyl-ACPNADP+ oxidoreductase, EC 1.1.1.100
   7-methyl-3-oxo-octanoyl-ACP + proton + Nicotinamide adenine dinucleotide phosphate - reduced ⇌ 7-methyl-3-hydroxy-octanoyl-ACP + Nicotinamide adenine dinucleotide phosphate  (cytosol)
   Genes: ECEC1866_RS20450 or ECEC1866_RS19705

51. 7-methyl-3-hydroxy-octanoyl-ACP hydro-lyase, EC 4.2.1.59
   7-methyl-3-hydroxy-octanoyl-ACP → 7-methyl-trans-oct-2-enoyl-ACP + Water  (cytosol)

52. 7-methyl-trans-oct-2-enoyl-ACPNAD+ oxidoreductase (A-specific), EC 1.3.1.9
   7-methyl-trans-oct-2-enoyl-ACP + proton + Nicotinamide adenine dinucleotide - reduced → 7-methyl-octanoyl-ACP + Nicotinamide adenine dinucleotide  (cytosol)
   Genes: ECEC1866_RS17915

53. 7-methyl-octanoyl-ACPmalonyl-[acyl-carrier-protein] C-acyltransferase (decarboxylating), EC 2.3.1.41
   7-methyl-octanoyl-ACP + proton + Malonyl-[acyl-carrier protein] → 9-methyl-3-oxo-decanoyl-ACP + acyl carrier protein + Carbon dioxide  (cytosol)
   Genes: (ECEC1866_RS19695 or ECEC1866_RS20430) and ECEC1866_RS19715

54. 9-methyl-3-oxo-decanoyl-ACPNADP+ oxidoreductase, EC 1.1.1.100
   9-methyl-3-oxo-decanoyl-ACP + proton + Nicotinamide adenine dinucleotide phosphate - reduced ⇌ 9-methyl-3-hydroxy-decanoyl-ACP + Nicotinamide adenine dinucleotide phosphate  (cytosol)
   Genes: ECEC1866_RS19705 or ECEC1866_RS20450

55. 9-methyl-3-hydroxy-decanoyl-ACP hydro-lyase, EC 4.2.1.59
   9-methyl-3-hydroxy-decanoyl-ACP → 9-methyl-trans-dec-2-enoyl-ACP + Water  (cytosol)

56. 9-methyl-trans-dec-2-enoyl-ACPNAD+ oxidoreductase (A-specific), EC 1.3.1.9
   9-methyl-trans-dec-2-enoyl-ACP + proton + Nicotinamide adenine dinucleotide - reduced → 9-methyl-decanoyl-ACP + Nicotinamide adenine dinucleotide  (cytosol)
   Genes: ECEC1866_RS17915

57. 9-methyl-decanoyl-ACPmalonyl-[acyl-carrier-protein] C-acyltransferase (decarboxylating), EC 2.3.1.41
   9-methyl-decanoyl-ACP + proton + Malonyl-[acyl-carrier protein] → 11-methyl-3-oxo-dodecanoyl-ACP + acyl carrier protein + Carbon dioxide  (cytosol)
   Genes: ECEC1866_RS19715 and (ECEC1866_RS19695 or ECEC1866_RS20430)

58. 11-methyl-3-oxo-dodecanoyl-ACPNADP+ oxidoreductase, EC 1.1.1.100
   11-methyl-3-oxo-dodecanoyl-ACP + proton + Nicotinamide adenine dinucleotide phosphate - reduced ⇌ 11-methyl-3-hydroxy-dodecanoyl-ACP + Nicotinamide adenine dinucleotide phosphate  (cytosol)
   Genes: ECEC1866_RS20450 or ECEC1866_RS19705

59. 11-methyl-3-hydroxy-dodecanoyl-ACP hydro-lyase, EC 4.2.1.59
   11-methyl-3-hydroxy-dodecanoyl-ACP → 11-methyl-trans-dodec-2-enoyl-ACP + Water  (cytosol)

60. 11-methyl-trans-dodec-2-enoyl-ACPNAD+ oxidoreductase (A-specific), EC 1.3.1.9
   11-methyl-trans-dodec-2-enoyl-ACP + proton + Nicotinamide adenine dinucleotide - reduced → 11-methyl-dodecanoyl-ACP + Nicotinamide adenine dinucleotide  (cytosol)
   Genes: ECEC1866_RS17915

61. 4-methyl-3-oxo-hexanoyl-ACPmalonyl-[acyl-carrier-protein] C-acyltransferase (decarboxylating), EC 2.3.1.41
   2-methylbutanoyl-ACP,2-methylbutyryl-ACP + proton + Malonyl-[acyl-carrier protein] → 4-methyl-3-oxo-hexanoyl-ACP + acyl carrier protein + Carbon dioxide  (cytosol)
   Genes: ECEC1866_RS19715 and (ECEC1866_RS19695 or ECEC1866_RS20430)

62. 4-methyl-3-oxo-hexanoyl-ACPNADP+ oxidoreductase, EC 1.1.1.100
   4-methyl-3-oxo-hexanoyl-ACP + proton + Nicotinamide adenine dinucleotide phosphate - reduced ⇌ 4-methyl-3-hydroxy-hexanoyl-ACP + Nicotinamide adenine dinucleotide phosphate  (cytosol)
   Genes: ECEC1866_RS20450 or ECEC1866_RS19705

63. 4-methyl-3-hydroxy-hexanoyl-ACP hydro-lyase, EC 4.2.1.59
   4-methyl-3-hydroxy-hexanoyl-ACP → 4-methyl-trans-hex-2-enoyl-ACP + Water  (cytosol)

64. 4-methyl-trans-hex-2-enoyl-ACPNAD+ oxidoreductase (A-specific), EC 1.3.1.9
   4-methyl-trans-hex-2-enoyl-ACP + proton + Nicotinamide adenine dinucleotide - reduced → 4-methyl-hexanoyl-ACP + Nicotinamide adenine dinucleotide  (cytosol)
   Genes: ECEC1866_RS17915

65. 4-methyl-hexanoyl-ACPmalonyl-[acyl-carrier-protein] C-acyltransferase (decarboxylating), EC 2.3.1.41
   4-methyl-hexanoyl-ACP + proton + Malonyl-[acyl-carrier protein] → 6-methyl-3-oxo-octanoyl-ACP + acyl carrier protein + Carbon dioxide  (cytosol)
   Genes: (ECEC1866_RS19695 or ECEC1866_RS20430) and ECEC1866_RS19715

66. 6-methyl-3-oxo-octanoyl-ACPNADP+ oxidoreductase, EC 1.1.1.100
   6-methyl-3-oxo-octanoyl-ACP + proton + Nicotinamide adenine dinucleotide phosphate - reduced ⇌ 6-methyl-3-hydroxy-octanoyl-ACP + Nicotinamide adenine dinucleotide phosphate  (cytosol)
   Genes: ECEC1866_RS20450 or ECEC1866_RS19705

67. 6-methyl-3-hydroxy-octanoyl-ACP hydro-lyase, EC 4.2.1.59
   6-methyl-3-hydroxy-octanoyl-ACP → 6-methyl-trans-oct-2-enoyl-ACP + Water  (cytosol)

68. 6-methyl-trans-oct-2-enoyl-ACPNAD+ oxidoreductase (A-specific), EC 1.3.1.9
   6-methyl-trans-oct-2-enoyl-ACP + proton + Nicotinamide adenine dinucleotide - reduced → 6-methyl-octanoyl-ACP + Nicotinamide adenine dinucleotide  (cytosol)
   Genes: ECEC1866_RS17915

69. 6-methyl-octanoyl-ACPmalonyl-[acyl-carrier-protein] C-acyltransferase (decarboxylating), EC 2.3.1.41
   6-methyl-octanoyl-ACP + proton + Malonyl-[acyl-carrier protein] → 8-methyl-3-oxo-decanoyl-ACP + acyl carrier protein + Carbon dioxide  (cytosol)
   Genes: ECEC1866_RS19715 and (ECEC1866_RS19695 or ECEC1866_RS20430)

70. 8-methyl-3-oxo-decanoyl-ACPNADP+ oxidoreductase, EC 1.1.1.100
   8-methyl-3-oxo-decanoyl-ACP + proton + Nicotinamide adenine dinucleotide phosphate - reduced ⇌ 8-methyl-3-hydroxy-decanoyl-ACP + Nicotinamide adenine dinucleotide phosphate  (cytosol)
   Genes: ECEC1866_RS20450 or ECEC1866_RS19705

71. 8-methyl-3-hydroxy-decanoyl-ACP hydro-lyase, EC 4.2.1.59
   8-methyl-3-hydroxy-decanoyl-ACP → 8-methyl-trans-dec-2-enoyl-ACP + Water  (cytosol)

72. 8-methyl-trans-dec-2-enoyl-ACPNAD+ oxidoreductase (A-specific), EC 1.3.1.9
   8-methyl-trans-dec-2-enoyl-ACP + proton + Nicotinamide adenine dinucleotide - reduced → 8-methyl-decanoyl-ACP + Nicotinamide adenine dinucleotide  (cytosol)
   Genes: ECEC1866_RS17915

73. 8-methyl-decanoyl-ACPmalonyl-[acyl-carrier-protein] C-acyltransferase (decarboxylating), EC 2.3.1.41
   8-methyl-decanoyl-ACP + proton + Malonyl-[acyl-carrier protein] → 10-methyl-3-oxo-dodecanoyl-ACP + acyl carrier protein + Carbon dioxide  (cytosol)
   Genes: ECEC1866_RS19715 and (ECEC1866_RS19695 or ECEC1866_RS20430)

74. 10-methyl-3-oxo-dodecanoyl-ACPNADP+ oxidoreductase, EC 1.1.1.100
   10-methyl-3-oxo-dodecanoyl-ACP + proton + Nicotinamide adenine dinucleotide phosphate - reduced ⇌ 10-methyl-3-hydroxy-dodecanoyl-ACP + Nicotinamide adenine dinucleotide phosphate  (cytosol)
   Genes: ECEC1866_RS19705 or ECEC1866_RS20450

75. 10-methyl-3-hydroxy-dodecanoyl-ACP hydro-lyase, EC 4.2.1.59
   10-methyl-3-hydroxy-dodecanoyl-ACP → 10-methyl-trans-dodec-2-enoyl-ACP + Water  (cytosol)

76. 10-methyl-trans-dodec-2-enoyl-ACPNAD+ oxidoreductase (A-specific), EC 1.3.1.9
   10-methyl-trans-dodec-2-enoyl-ACP + proton + Nicotinamide adenine dinucleotide - reduced → 10-methyl-dodecanoyl-ACP + Nicotinamide adenine dinucleotide  (cytosol)
   Genes: ECEC1866_RS17915

77. 4-methyl-pentanoyl-ACPmalonyl-[acyl-carrier-protein] C-acyltransferase (decarboxylating), EC 2.3.1.41
   4-methyl-pentanoyl-ACP + proton + Malonyl-[acyl-carrier protein] → 6-methyl-3-oxo-heptanoyl-ACP + acyl carrier protein + Carbon dioxide  (cytosol)
   Genes: ECEC1866_RS19715 and (ECEC1866_RS19695 or ECEC1866_RS20430)

78. 6-methyl-3-oxo-heptanoyl-ACPNADP+ oxidoreductase, EC 1.1.1.100
   6-methyl-3-oxo-heptanoyl-ACP + proton + Nicotinamide adenine dinucleotide phosphate - reduced ⇌ 6-methyl-3-hydroxy-heptanoyl-ACP + Nicotinamide adenine dinucleotide phosphate  (cytosol)
   Genes: ECEC1866_RS19705 or ECEC1866_RS20450

79. 3-oxoacyl-[acyl-carrier-protein] synthase (n-C6:0), EC 2.3.1.41
   Butyryl-ACP (n-C4:0ACP) + proton + Malonyl-[acyl-carrier protein] → 3-Oxohexanoyl-[acyl-carrier protein] + acyl carrier protein + Carbon dioxide  (cytosol)
   Genes: ((ECEC1866_RS19695 or ECEC1866_RS20430) and ECEC1866_RS19715) or ECEC1866_RS11990

80. 3-oxoacyl-[acyl-carrier-protein] reductase (n-C6:0), EC 1.1.1.100
   3-Oxohexanoyl-[acyl-carrier protein] + proton + Nicotinamide adenine dinucleotide phosphate - reduced ⇌ (R)-3-Hydroxyhexanoyl-[acyl-carrier protein] + Nicotinamide adenine dinucleotide phosphate  (cytosol)
   Genes: ECEC1866_RS19705 or ECEC1866_RS20450

81. 3-hydroxyacyl-[acyl-carrier-protein] dehydratase (n-C6:0), EC 4.2.1.59
   (R)-3-Hydroxyhexanoyl-[acyl-carrier protein] → Water + trans-Hex-2-enoyl-[acyl-carrier protein]  (cytosol)

82. enoyl-[acyl-carrier-protein] reductase (NADH) (n-C6:0), EC 1.3.1.9
   proton + Nicotinamide adenine dinucleotide - reduced + trans-Hex-2-enoyl-[acyl-carrier protein] → Hexanoyl-ACP (n-C6:0ACP) + Nicotinamide adenine dinucleotide  (cytosol)
   Genes: ECEC1866_RS17915

83. 3-oxoacyl-[acyl-carrier-protein] synthase (n-C8:0), EC 2.3.1.41
   proton + Hexanoyl-ACP (n-C6:0ACP) + Malonyl-[acyl-carrier protein] → 3-Oxooctanoyl-[acyl-carrier protein] + acyl carrier protein + Carbon dioxide  (cytosol)
   Genes: ((ECEC1866_RS20430 or ECEC1866_RS19695) and ECEC1866_RS19715) or ECEC1866_RS11990

84. 3-oxoacyl-[acyl-carrier-protein] reductase (n-C8:0), EC 1.1.1.100
   3-Oxooctanoyl-[acyl-carrier protein] + proton + Nicotinamide adenine dinucleotide phosphate - reduced ⇌ (R)-3-Hydroxyoctanoyl-[acyl-carrier protein] + Nicotinamide adenine dinucleotide phosphate  (cytosol)
   Genes: ECEC1866_RS20450 or ECEC1866_RS19705

85. 3-hydroxyacyl-[acyl-carrier-protein] dehydratase (n-C8:0), EC 4.2.1.59
   (R)-3-Hydroxyoctanoyl-[acyl-carrier protein] → Water + trans-Oct-2-enoyl-[acyl-carrier protein]  (cytosol)

86. enoyl-[acyl-carrier-protein] reductase (NADH) (n-C8:0), EC 1.3.1.9
   proton + Nicotinamide adenine dinucleotide - reduced + trans-Oct-2-enoyl-[acyl-carrier protein] → Nicotinamide adenine dinucleotide + Octanoyl-ACP (n-C8:0ACP)  (cytosol)
   Genes: ECEC1866_RS17915

87. 6-methyl-heptanoyl-ACPmalonyl-[acyl-carrier-protein] C-acyltransferase (decarboxylating), EC 2.3.1.41
   6-methyl-heptanoyl-ACP + proton + Malonyl-[acyl-carrier protein] → 8-methyl-3-oxo-nonanoyl-ACP + acyl carrier protein + Carbon dioxide  (cytosol)
   Genes: ECEC1866_RS19715 and (ECEC1866_RS19695 or ECEC1866_RS20430)

88. 8-methyl-3-oxo-nonanoyl-ACPNADP+ oxidoreductase, EC 1.1.1.100
   8-methyl-3-oxo-nonanoyl-ACP + proton + Nicotinamide adenine dinucleotide phosphate - reduced ⇌ 8-methyl-3-hydroxy-nonanoyl-ACP + Nicotinamide adenine dinucleotide phosphate  (cytosol)
   Genes: ECEC1866_RS19705 or ECEC1866_RS20450

89. 8-methyl-nonanoyl-ACPmalonyl-[acyl-carrier-protein] C-acyltransferase (decarboxylating), EC 2.3.1.41
   8-methyl-nonanoyl-ACP + proton + Malonyl-[acyl-carrier protein] → 10-methyl-3-oxo-undecanoyl-ACP + acyl carrier protein + Carbon dioxide  (cytosol)
   Genes: (ECEC1866_RS19695 or ECEC1866_RS20430) and ECEC1866_RS19715

90. 10-methyl-3-oxo-undecanoyl-ACPNADP+ oxidoreductase, EC 1.1.1.100
   10-methyl-3-oxo-undecanoyl-ACP + proton + Nicotinamide adenine dinucleotide phosphate - reduced ⇌ 10-methyl-3-hydroxy-undecanoyl-ACP + Nicotinamide adenine dinucleotide phosphate  (cytosol)
   Genes: ECEC1866_RS20450 or ECEC1866_RS19705

91. beta-ketoacyl-ACP synthase, EC 2.3.1.41
   Acetyl-ACP + proton + Malonyl-[acyl-carrier protein] → acyl carrier protein + Acetoacetyl-ACP + Carbon dioxide  (cytosol)
   Genes: (ECEC1866_RS19715 and (ECEC1866_RS19695 or ECEC1866_RS20430)) or ECEC1866_RS11990

92. 3-oxoacyl-[acyl-carrier-protein] reductase (n-C4:0), EC 1.1.1.100
   Acetoacetyl-ACP + proton + Nicotinamide adenine dinucleotide phosphate - reduced ⇌ (3R)-3-Hydroxyacyl-[acyl-carrier protein] + Nicotinamide adenine dinucleotide phosphate  (cytosol)
   Genes: ECEC1866_RS19705 or ECEC1866_RS20450

93. 3-hydroxyacyl-[acyl-carrier-protein] dehydratase (n-C4:0), EC 4.2.1.59
   (3R)-3-Hydroxyacyl-[acyl-carrier protein] → But-2-enoyl-[acyl-carrier protein] + Water  (cytosol)

94. enoyl-[acyl-carrier-protein] reductase (NADH) (n-C4:0), EC 1.3.1.9
   But-2-enoyl-[acyl-carrier protein] + proton + Nicotinamide adenine dinucleotide - reduced → Butyryl-ACP (n-C4:0ACP) + Nicotinamide adenine dinucleotide  (cytosol)
   Genes: ECEC1866_RS17915

95. 12-methyl-trans-tridec-2-enoyl-ACPNAD+ oxidoreductase (A-specific), EC 1.3.1.9
   12-methyl-trans-tridec-2-enoyl-ACP + proton + Nicotinamide adenine dinucleotide - reduced → 12-methyl-tridecanoyl-ACP + Nicotinamide adenine dinucleotide  (cytosol)
   Genes: ECEC1866_RS17915

96. 14-methyl-trans-pentadec-2-enoyl-ACPNAD+ oxidoreductase (A-specific), EC 1.3.1.9
   14-methyl-trans-pentadec-2-enoyl-ACP + proton + Nicotinamide adenine dinucleotide - reduced → 14-methyl-pentadecanoyl-ACP + Nicotinamide adenine dinucleotide  (cytosol)
   Genes: ECEC1866_RS17915

97. 4-methyl-trans-pent-2-enoyl-ACPNAD+ oxidoreductase (A-specific), EC 1.3.1.9
   4-methyl-trans-pent-2-enoyl-ACP + proton + Nicotinamide adenine dinucleotide - reduced → 4-methyl-pentanoyl-ACP + Nicotinamide adenine dinucleotide  (cytosol)
   Genes: ECEC1866_RS17915

98. 6-methyl-trans-hept-2-enoyl-ACPNAD+ oxidoreductase (A-specific), EC 1.3.1.9
   6-methyl-trans-hept-2-enoyl-ACP + proton + Nicotinamide adenine dinucleotide - reduced → 6-methyl-heptanoyl-ACP + Nicotinamide adenine dinucleotide  (cytosol)
   Genes: ECEC1866_RS17915

99. 8-methyl-trans-non-2-enoyl-ACPNAD+ oxidoreductase (A-specific), EC 1.3.1.9
   8-methyl-trans-non-2-enoyl-ACP + proton + Nicotinamide adenine dinucleotide - reduced → 8-methyl-nonanoyl-ACP + Nicotinamide adenine dinucleotide  (cytosol)
   Genes: ECEC1866_RS17915

100. 3-hydroxyacyl-CoA dehydratase (3-hydroxyisobutyryl-CoA), EC 4.2.1.17
   2-Methylprop-2-enoyl-CoA + Water → (S)-3-Hydroxyisobutyryl-CoA  (cytosol)
   Genes: ECEC1866_RS03905 or ECEC1866_RS11905

101. 2-Methylprop-2-enoyl-CoA (2-Methylbut-2-enoyl-CoA), EC 4.2.1.17
   2-methylcrotonoyl-CoA(4-) + Water ⇌ (2S,3S)-3-hydroxy-2-methylbutanoyl-CoA(4-)  (cytosol)
   Genes: ECEC1866_RS03905 or ECEC1866_RS11905

102. 3-hydroxyacyl-CoA dehydrogenase (2-Methylacetoacetyl-CoA), EC 1.1.1.35
   (2S,3S)-3-hydroxy-2-methylbutanoyl-CoA(4-) + Nicotinamide adenine dinucleotide ⇌ 2-methylacetoacetyl-CoA(4-) + proton + Nicotinamide adenine dinucleotide - reduced  (cytosol)
   Genes: ((ECEC1866_RS03905 or ECEC1866_RS11905) and unknown gene) or (ECEC1866_RS03905 or ECEC1866_RS11905)

103. Fatty-Acid- Coenzyme A Ligase (Tetradecanoate), EC 6.2.1.3
   ATP + Coenzyme A + tetradecanoate (n-C14:0) → AMP + Diphosphate + Tetradecanoyl-CoA (n-C14:0CoA)  (cytosol)
   Genes: ECEC1866_RS15455 or WP_000954308.1

104. C160 Fatty Acid Activation, EC 6.2.1.3
   ATP + Coenzyme A + Hexadecanoate (n-C16:0) → AMP + Palmitoyl-CoA (n-C16:0CoA) + Diphosphate  (cytosol)
   Genes: ECEC1866_RS15455 or WP_000954308.1

105. Fatty-Acid- Coenzyme A Ligase (Hexadecenoate)
   ATP + Coenzyme A + Hexadecenoate (n-C16:1) ⇌ AMP + Hexadecenoyl-CoA (n-C16:1CoA) + Diphosphate  (cytosol)
   Genes: WP_000954308.1 or ECEC1866_RS15455

106. C180 Fatty Acid Activation, EC 6.2.1.3
   ATP + Coenzyme A + octadecanoate (n-C18:0) → AMP + Diphosphate + Stearoyl-CoA (n-C18:0CoA)  (cytosol)
   Genes: WP_000954308.1 or ECEC1866_RS15455

107. C181 Fatty Acid Activation, EC 6.2.1.3
   ATP + Coenzyme A + octadecenoate (n-C18:1) → AMP + Octadecenoyl-CoA (n-C18:1CoA) + Diphosphate  (cytosol)
   Genes: ECEC1866_RS15455 or WP_000954308.1

108. fatty-acid--CoA ligase (ANTEISO15), EC 6.2.1.3
   ATP + Coenzyme A + Fatty acid (Anteiso-C15:0) ⇌ fa4coa,Anteiso-C15:0 CoA Anteisopentadecanoyl-CoA + AMP + Diphosphate  (cytosol)
   Genes: ECEC1866_RS15455 or WP_000954308.1

109. fatty-acid--CoA ligase (ANTEISO17), EC 6.2.1.3
   ATP + Coenzyme A + Fatty acid (Anteiso-C17:0) ⇌ fa12coa,Anteiso-C17:0 CoA Anteisoheptadecanoyl-CoA + AMP + Diphosphate  (cytosol)
   Genes: WP_000954308.1 or ECEC1866_RS15455

110. fatty-acid--CoA ligase (ISO14), EC 6.2.1.3
   ATP + Coenzyme A + Fatty acid (Iso-C14:0) ⇌ AMP + fa1coa,Iso-C14:0 CoA Isotetradecanoyl-CoA + Diphosphate  (cytosol)
   Genes: WP_000954308.1 or ECEC1866_RS15455

111. fatty-acid--CoA ligase (ISO15), EC 6.2.1.3
   ATP + Coenzyme A + Fatty acid (Iso-C15:0) ⇌ AMP + fa3coa,Iso-C15:0 CoA Isopentadecanoyl-CoA + Diphosphate  (cytosol)
   Genes: WP_000954308.1 or ECEC1866_RS15455

112. fatty-acid--CoA ligase (ISO16), EC 6.2.1.3
   ATP + Coenzyme A + Fatty acid (iso-C16:0) ⇌ AMP + fa6coa,Iso-C16:0 CoA Isohexadecanoyl-CoA + Diphosphate  (cytosol)
   Genes: ECEC1866_RS15455 or WP_000954308.1

113. fatty-acid--CoA ligase (ISO17), EC 6.2.1.3
   ATP + Coenzyme A + Fatty acid (Iso-C17:0) ⇌ AMP + fa11coa, Iso-C17:0 CoA Isoheptadecanoyl-CoA + Diphosphate  (cytosol)
   Genes: WP_000954308.1 or ECEC1866_RS15455

114. 3-hydroxyacyl-CoA dehydrogenase (acetoacetyl-CoA), EC 1.1.1.35
   Acetoacetyl-CoA + proton + Nicotinamide adenine dinucleotide - reduced ⇌ (S)-3-hydroxybutanoyl-CoA(4-) + Nicotinamide adenine dinucleotide  (cytosol)
   Genes: (unknown gene and (ECEC1866_RS03905 or ECEC1866_RS11905)) or (ECEC1866_RS03905 or ECEC1866_RS11905)

115. 3-hydroxyacyl-CoA dehydratase (3-hydroxybutanoyl-CoA), EC 4.2.1.17
   (S)-3-hydroxybutanoyl-CoA(4-) ⇌ crotonoyl-CoA(4-) + Water  (cytosol)
   Genes: ECEC1866_RS03905 or ECEC1866_RS11905

116. 3-hydroxyacyl-CoA dehydrogenase (3-oxohexanoyl-CoA), EC 1.1.1.35
   3-Oxohexanoyl-CoA + proton + Nicotinamide adenine dinucleotide - reduced ⇌ (S)-3-Hydroxyhexanoyl-CoA + Nicotinamide adenine dinucleotide  (cytosol)
   Genes: ((ECEC1866_RS11905 or ECEC1866_RS03905) and unknown gene) or (ECEC1866_RS11905 or ECEC1866_RS03905)

117. 3-hydroxyacyl-CoA dehydrogenase (3-oxooctanoyl-CoA), EC 1.1.1.35
   3-Oxooctanoyl-CoA + proton + Nicotinamide adenine dinucleotide - reduced ⇌ (S)-3-Hydroxyoctanoyl-CoA + Nicotinamide adenine dinucleotide  (cytosol)
   Genes: ((ECEC1866_RS11905 or ECEC1866_RS03905) and unknown gene) or (ECEC1866_RS03905 or ECEC1866_RS11905)

118. 3-hydroxyacyl-CoA dehydratase (3-hydroxyoctanoyl-CoA), EC 4.2.1.17
   (S)-3-Hydroxyoctanoyl-CoA ⇌ Water + trans-Oct-2-enoyl-CoA  (cytosol)
   Genes: ECEC1866_RS03905 or ECEC1866_RS11905

119. 3-hydroxyacyl-CoA dehydrogenase (3-oxodecanoyl-CoA), EC 1.1.1.35
   3-Oxodecanoyl-CoA + proton + Nicotinamide adenine dinucleotide - reduced ⇌ (S)-3-Hydroxydecanoyl-CoA + Nicotinamide adenine dinucleotide  (cytosol)
   Genes: (unknown gene and (ECEC1866_RS03905 or ECEC1866_RS11905)) or (ECEC1866_RS11905 or ECEC1866_RS03905)

120. 3-hydroxyacyl-CoA dehydratase (3-hydroxydecanoyl-CoA), EC 4.2.1.17
   (S)-3-Hydroxydecanoyl-CoA ⇌ trans-Dec-2-enoyl-CoA + Water  (cytosol)
   Genes: ECEC1866_RS11905 or ECEC1866_RS03905

121. 3-hydroxyacyl-CoA dehydrogenase (3-oxododecanoyl-CoA), EC 1.1.1.35
   3-Oxododecanoyl-CoA + proton + Nicotinamide adenine dinucleotide - reduced ⇌ (S)-3-Hydroxydodecanoyl-CoA + Nicotinamide adenine dinucleotide  (cytosol)
   Genes: (unknown gene and (ECEC1866_RS11905 or ECEC1866_RS03905)) or (ECEC1866_RS03905 or ECEC1866_RS11905)

122. 3-hydroxyacyl-CoA dehydratase (3-hydroxydodecanoyl-CoA), EC 4.2.1.17
   (S)-3-Hydroxydodecanoyl-CoA ⇌ trans-Dodec-2-enoyl-CoA + Water  (cytosol)
   Genes: ECEC1866_RS03905 or ECEC1866_RS11905

123. 3-hydroxyacyl-CoA dehydrogenase (3-oxotetradecanoyl-CoA), EC 1.1.1.35
   3-Oxotetradecanoyl-CoA + proton + Nicotinamide adenine dinucleotide - reduced ⇌ (S)-3-Hydroxytetradecanoyl-CoA + Nicotinamide adenine dinucleotide  (cytosol)
   Genes: ((ECEC1866_RS03905 or ECEC1866_RS11905) and unknown gene) or (ECEC1866_RS03905 or ECEC1866_RS11905)

124. 3-hydroxyacyl-CoA dehydratase (3-hydroxytetradecanoyl-CoA), EC 4.2.1.17
   (S)-3-Hydroxytetradecanoyl-CoA ⇌ Water + trans-Tetradec-2-enoyl-CoA  (cytosol)
   Genes: ECEC1866_RS03905 or ECEC1866_RS11905

125. 3-hydroxyacyl-CoA dehydrogenase (3-oxohexadecanoyl-CoA), EC 1.1.1.35
   3-oxopalmitoyl-CoA(4-) + proton + Nicotinamide adenine dinucleotide - reduced ⇌ (S)-3-Hydroxyhexadecanoyl-CoA + Nicotinamide adenine dinucleotide  (cytosol)
   Genes: (unknown gene and (ECEC1866_RS03905 or ECEC1866_RS11905)) or (ECEC1866_RS03905 or ECEC1866_RS11905)

126. 3-hydroxyacyl-CoA dehydratase (3-hydroxyhexadecanoyl-CoA), EC 4.2.1.17
   (S)-3-Hydroxyhexadecanoyl-CoA ⇌ Water + trans-Hexadec-2-enoyl-CoA  (cytosol)
   Genes: ECEC1866_RS03905 or ECEC1866_RS11905

127. 3-hydroxyadipyl-CoA dehydrogenase (NADH), EC 1.1.1.35
   (3S)-3-Hydroxyadipyl-CoA + Nicotinamide adenine dinucleotide → proton + Nicotinamide adenine dinucleotide - reduced + 3-Oxoadipyl-CoA  (cytosol)
   Genes: (unknown gene and (ECEC1866_RS11905 or ECEC1866_RS03905)) or (ECEC1866_RS11905 or ECEC1866_RS03905)

128. Palmitoyl Coenzyme A Hydrolase
   docosanoylcoa + Water ⇌ Coenzyme A + Behenic acid + proton  (cytosol)
   Genes: ECEC1866_RS24360 or ECEC1866_RS12785

129. Palmitoyl Coenzyme A Hydrolase, EC 3.1.2.2
   Water + tetracosanoyl-CoA (n-C24:0CoA) ⇌ Coenzyme A + proton + lignocerate  (cytosol)
   Genes: ECEC1866_RS12785 or ECEC1866_RS24360

130. RE3237
   Water + nervonyl coenzyme A ⇌ Coenzyme A + proton + nervonate  (cytosol)
   Genes: ECEC1866_RS12785 or ECEC1866_RS24360

131. RE3238
   11-cis-eicosenoyl-CoA + Water ⇌ Eicosenoic acid + Coenzyme A + proton  (cytosol)
   Genes: ECEC1866_RS12785 or ECEC1866_RS24360

132. RE3239
   cis-13-docosenoyl-CoA + Water ⇌ Coenzyme A + docosenoic acid (C22:1) + proton  (cytosol)
   Genes: ECEC1866_RS12785 or ECEC1866_RS24360